Porphyrin and chlorophyll metabolism in Barnesiella intestinihominis (metagenomic species pangenome msp_0059)
Subsystem of Gut microbiome atlas model msp_0059, a genome-scale metabolic model of Barnesiella intestinihominis (metagenomic species pangenome msp_0059). It holds 24 reactions.
The model file names no subsystems; reactions are grouped by the subsystem or pathway that their identifiers have in BiGG, VMH, KEGG or MetaCyc, so a group may be only a fragment of its pathway.

reaction | equation | compartment | EC | gene rule | PMID
5-Aminolevulinate hydro-lyase(adding 5-aminolevulinate and | 2 5-Aminolevulinate -> 2 H2O + H+ + Porphobilinogen | cytosol | 4.2.1.24 | - | -
Porphobilinogen ammonia-lyase (polymerizing) | H2O + 4 Porphobilinogen -> 4 NH3 + Hydroxymethylbilane | cytosol | 2.5.1.61, 4.3.1.8 | - | -
Hydroxymethylbilane hydro-lyase(cyclizing) | Hydroxymethylbilane <-> H2O + UroporphyrinogenIII | cytosol | 4.2.1.75 | - | -
S-Adenosyl-L-methionine:uroporphyrin-III C-methyltransferase | 2 S-Adenosyl-L-methionine + UroporphyrinogenIII <-> 2 S-Adenosyl-homocysteine + 2 H+ + Precorrin 2 | cytosol | 2.1.1.107 | - | -
S-Adenosyl-L-methionine:1-precorrin-6Y C5,15-methyltransferase | 2 S-Adenosyl-L-methionine + Precorrin 6B <-> CO2 + 2 S-Adenosyl-homocysteine + 2 H+ + Precorrin 8 | cytosol | 2.1.1.132 | - | -
rxn07587 | S-Adenosyl-homocysteine + H+ + Cobalt-precorrin 6 -> S-Adenosyl-L-methionine + Cobalt-precorrin 5B | cytosol | 2.1.1.195 | - | -
coproporphyrinogen-III:S-adenosyl-L-methionine | 2 S-Adenosyl-L-methionine + CoproporphyrinogenIII <-> 2 CO2 + 2 L-Methionine + ProtoporphyrinogenIX + 2 5'-Deoxyadenosine | cytosol | 1.3.99.22 | - | -
Uroporphyrinogen-III carboxy-lyase | 4 H+ + UroporphyrinogenIII <-> 4 CO2 + CoproporphyrinogenIII | cytosol | 4.1.1.37 | - | -
Coproporphyrinogen:oxygen oxidoreductase(decarboxylating) | O2 + 2 H+ + CoproporphyrinogenIII -> 2 H2O + 2 CO2 + ProtoporphyrinogenIX | cytosol | 1.3.3.3 | - | -
Bilirubin:NAD+ oxidoreductase | NADH + H+ + Biliverdin -> NAD + Bilirubin | cytosol | 1.3.1.24 | - | -
Bilirubin:NADP+ oxidoreductase | NADPH + H+ + Biliverdin -> NADP + Bilirubin | cytosol | 1.3.1.24 | - | -
S-Adenosyl-L-methionine:uroporphyrin-III C-methyltransferase | 2 H+ + Siroheme -> Sirohydrochlorin + Fe2+ | cytosol | 4.99.1.4 | - | -
S-Adenosyl-L-methionine:uroporphyrin-III C-methyltransferase | NADH + H+ + Sirohydrochlorin -> NAD + Precorrin 2 | cytosol | 1.3.1.76, 2.1.1.107 | - | -
Fe(II):oxygen oxidoreductase | O2 + 4 H+ + 4 Fe2+ -> 2 H2O + 4 fe3 | cytosol | 1.16.3.1 | - | -
Nicotinate-nucleotide:dimethylbenzimidazole | Nicotinate ribonucleotide + Dimethylbenzimidazole <-> H+ + Niacin + alpha-Ribazole 5'-phosphate | cytosol | 2.4.2.21 | - | -
alpha-ribazole 5-phosphate phosphatase | H2O + alpha-Ribazole 5'-phosphate -> Phosphate + H+ + alpha-Ribazole | cytosol | 3.1.3.73 | - | -
Uroporphyrinogen I carboxy-lyase | 4 H+ + UroporphyrinogenI <-> 4 CO2 + CoproporphyrinogenI | cytosol | 4.1.1.37 | - | -
precorrin-6Y:NADP+ oxidoreductase | NADP + Precorrin 6B <-> NADPH + H+ + Precorrin 6A | cytosol | 1.3.1.54 | - | -
precorrin-6A reductase | NADPH + H+ + Cobalt-precorrin 6 <-> NADP + Cobalt-precorrin 6B | cytosol | 1.3.1.54 | - | -
L-threonine-O-3-phosphate carboxy-lyase | H+ + L-Threonine phosphate -> CO2 + (R)-1-Aminopropan-2-yl phosphate | cytosol | 4.1.1.81 | - | -
L-Glutamate:tRNA(Glu) ligase (AMP-forming) | ATP + L-Glutamate + H+ + tRNA-Glu -> PPi + AMP + L-Glutamyl-tRNA-Glu | cytosol | 6.1.1.17, 6.1.1.24 | - | -
cob(I)alamin adenosyltransferase | ATP + Cbl <-> Calomide + Triphosphate | cytosol | 2.5.1.17 | - | -
ATP:cob(I)yrinic acid-a,c-diamide Cobeta-adenosyltransferase | Triphosphate + Adenosyl cobyrinate diamide -> ATP + Cob(I)yrinate diamide | cytosol | 2.5.1.17 | - | -
ATP:cobinamide Cobeta-adenosyltransferase | Triphosphate + Adenosyl cobinamide -> ATP + Cobinamide | cytosol | 2.5.1.17 | - | -